Path2Models BMID000000141606: Fatty acid degradation
Organism: Lactobacillus delbrueckii subsp. bulgaricus (strain ATCC BAA-365)
2 reactions and 1 gene.
The model assigns no subsystems; reactions are grouped by the KEGG pathway of their KEGG reaction, so a group may be only a fragment of its pathway. Arrows are two-way because the pipeline did not curate directions.

- CoA + 3-oxohexanoyl-CoA ⇌ acetyl-CoA(4-) + butanoyl-CoA in the intracellular. butanoyl-CoA:acetyl-CoA C-butanoyltransferase (EC 2.3.1.155, 2.3.1.16, 2.3.1.9), encoded by LBUL_0804.
- CoA + acetoacetyl-CoA(4-) ⇌ 2 acetyl-CoA(4-) in the intracellular. Acetyl-CoA:acetyl-CoA C-acetyltransferase (EC 2.3.1.16, 2.3.1.9), encoded by LBUL_0804.